# Monobactam biosynthesis - Bacillus sp. FJAT-18017
KEGG pathway bacf00261
Organism: Bacillus sp. FJAT-18017 (Prokaryotes > Bacteria > Bacilli > Bacillus)
Projected from a reference pathway through KEGG orthologs, so not all of it need apply to this organism.
Only part of this genome's gene assignments is listed here.
Class: Metabolism > Biosynthesis of other secondary metabolites

Reactions
- Sulfate => Adenylyl sulfate. ATP + Sulfate <=> Diphosphate + Adenylyl sulfate (R00529, EC 2.7.7.4). Catalysed by sulfate adenylyltransferase: sat (AM500_03475).
